Valine, leucine and isoleucine degradation in Bilophila wadsworthia (metagenomic species pangenome msp_0110)
Subsystem of Gut microbiome atlas model msp_0110, a genome-scale metabolic model of Bilophila wadsworthia (metagenomic species pangenome msp_0110). It holds 9 reactions.
The model file names no subsystems; reactions are grouped by the subsystem or pathway that their identifiers have in BiGG, VMH, KEGG or MetaCyc, so a group may be only a fragment of its pathway.

1. (R)-2-Methyl-3-oxopropanoyl-CoA CoA-carbonylmutase, EC 5.4.99.2
   L-methylmalonyl-CoA <-> Succinyl-CoA  (cytosol)

2. L-Leucine:2-oxoglutarate aminotransferase, EC 2.6.1.42, 2.6.1.6, 2.6.1.67
   2-Oxoglutarate + L-Leucine <-> L-Glutamate + 4MOP  (cytosol)

3. L-Valine:2-oxoglutarate aminotransferase, EC 2.6.1.42, 2.6.1.6
   2-Oxoglutarate + L-Valine <-> L-Glutamate + 3-Methyl-2-oxobutanoate  (cytosol)

4. L-Isoleucine:2-oxoglutarate aminotransferase, EC 2.6.1.42
   2-Oxoglutarate + L-Isoleucine <-> L-Glutamate + 3MOP  (cytosol)

5. L-3-Amino-isobutanoate:2-oxoglutarate aminotransferase, EC 2.6.1.22
   2-Oxoglutarate + L-3-Amino-isobutyrate <-> L-Glutamate + 3-Oxo-2-methylpropanoate  (cytosol)

6. (S)-Methylmalonate semialdehyde:NAD+ oxidoreductase, EC 1.2.1.3
   H2O + NAD + 3-Oxo-2-methylpropanoate -> NADH + 2 H+ + Methylmalonate  (cytosol)

7. 2-methylpropanoyl-CoA:enzyme N6-(dihydrolipoyl)lysine, EC 2.3.1.168
   Dihydrolipoamide + Isobutyryl-CoA <-> CoA + S-(2-Methylpropionyl)-dihydrolipoamide  (cytosol)

8. (S)-2-methylbutanoyl-CoA:enzyme N6-(dihydrolipoyl)lysine, EC 2.3.1.168
   Dihydrolipoamide + 2-Methylbutyryl-CoA <-> CoA + S-(2-Methylbutanoyl)-dihydrolipoamide-E  (cytosol)

9. 3-methylbutanoyl-CoA:enzyme N6-(dihydrolipoyl)lysine, EC 2.3.1.168
   Dihydrolipoamide + Isovaleryl-CoA <-> CoA + S-(3-Methylbutanoyl)-dihydrolipoamide-E  (cytosol)